One subsystem of EMBL GEMs Acidipropionibacterium jensenii DSM 20535, a genome-scale metabolic model of Acidipropionibacterium jensenii DSM 20535: 4 reactions and 5 genes.
The model file names no subsystems; reactions are grouped by the subsystem or pathway that their identifiers have in BiGG, VMH, KEGG or MetaCyc, so a group may be only a fragment of its pathway.

reaction | equation | compartment | EC | gene rule | PMID
Glutaminase | L-Glutamine + H2O => L-Glutamate + Ammonium | cytosol | 6.3.5.5 | WP_028703636.1 | -
Glutamate Decarboxylase | L-Glutamate + H+ => 4-Aminobutanoate + CO2 | cytosol | 4.1.1.15 | WP_036981650.1 | -
Glutamate dehydrogenase  NAD | L-Glutamate + H2O + Nicotinamide adenine dinucleotide => 2-Oxoglutarate + H+ + Nicotinamide adenine dinucleotide - reduced + Ammonium | cytosol | 1.4.1.4 | WP_051238381.1 | -
Glutamate synthase (NADPH) | 2-Oxoglutarate + L-Glutamine + H+ + Nicotinamide adenine dinucleotide phosphate - reduced => 2 L-Glutamate + Nicotinamide adenine dinucleotide phosphate | cytosol | 1.4.1.13 | WP_028703033.1 and WP_028703034.1 | -

Subsystem: Glutamate metabolism